Path2Models BMID000000140933: Aminoacyl-tRNA biosynthesis
Organism: Mycobacterium tuberculosis (strain F11)
25 reactions and 48 genes.
The model assigns no subsystems; reactions are grouped by the KEGG pathway of their KEGG reaction, so a group may be only a fragment of its pathway. Arrows are two-way because the pipeline did not curate directions.

1. 10-Formyltetrahydrofolate:L-methionyl-tRNA N-formyltransferase (MNXR55425_i), EC 2.1.2.9
   (6S)-5,6,7,8-tetrahydrofolate + N-formylmethionyl-tRNA(fMet) <-> 10-formyltetrahydrofolate(2-) + Met-tRNA(Met)  (intracellular)
   Genes: TBFG_11435

2. L-Methionine:tRNAMet ligase (AMP-forming) (MNXR48613_i), EC 6.1.1.10
   H(+) + diphosphate(3-) + AMP + Met-tRNA(Met) <-> ATP + L-methionine zwitterion + tRNA(Met)  (intracellular)
   Genes: TBFG_11026 or MetaCyc_GH7I_1041_MONOMER

3. L-Cysteine:tRNA(Cys) ligase (AMP-forming) (MNXR55176_i), EC 6.1.1.16
   H(+) + ATP + L-cysteine zwitterion + tRNA(Cys) <-> diphosphate(3-) + AMP + L-cysteinyl-tRNA(Cys)  (intracellular)
   Genes: TBFG_13613 or MetaCyc_GH7I_2179_MONOMER or MetaCyc_GH7I_3645_MONOMER

4. L-glutamate:tRNA(Glu) ligase (AMP-forming) (MNXR48752_i), EC 6.1.1.17, 6.1.1.24
   ATP + L-glutamate + tRNA(Glu) <-> diphosphate(3-) + AMP + L-glutamyl-tRNA(Glu)  (intracellular)
   Genes: TBFG_13007 or MetaCyc_GH7I_3038_MONOMER

5. Glu-tRNA(Gln):L-glutamine amido-ligase(ADP-forming) (MNXR59559_i), EC 6.3.5.7
   H2O + ATP + L-glutamine zwitterion + L-glutamyl-tRNA(Glu) <-> 2 H(+) + ADP + L-glutamate + Gln-tRNA(Gln) + phosphate  (intracellular)
   Genes: TBFG_13024 or TBFG_13026 or TBFG_13027 or MetaCyc_GH7I_3055_MONOMER or MetaCyc_GH7I_3057_MONOMER or MetaCyc_GH7I_3058_MONOMER

6. L-Glutamine:tRNA(Gln) ligase (AMP-forming) (MNXR35885_i), EC 6.1.1.18
   H(+) + diphosphate(3-) + AMP + Gln-tRNA(Gln) <-> ATP + L-glutamine zwitterion + tRNA(Gln)  (intracellular)

7. Asp-tRNA(Asn):L-glutamine amido-ligase (ADP-forming) (MNXR36000_i), EC 6.3.5.6
   H2O + ATP + L-glutamine zwitterion + L-aspartyl-tRNA(Asn) <-> 2 H(+) + ADP + L-glutamate + Asn-tRNA(Asn) + phosphate  (intracellular)
   Genes: TBFG_13024 or TBFG_13026 or TBFG_13027

8. L-Asparagine:tRNA(Asn) ligase (AMP-forming) (MNXR48605_i), EC 6.1.1.22
   H(+) + diphosphate(3-) + AMP + Asn-tRNA(Asn) <-> L-asparagine zwitterion + ATP + tRNA(Asn)  (intracellular)

9. L-Glutamate:tRNA(Gln) ligase (AMP-forming) (MNXR59509_i), EC 6.1.1.24
   H(+) + ATP + tRNA(Gln) + L-glutamate <-> diphosphate(3-) + AMP + L-glutamyl-tRNA(Glu)  (intracellular)
   Genes: MetaCyc_GH7I_3038_MONOMER

10. L-Isoleucine:tRNA(Ile) ligase (AMP-forming) (MNXR48610_i), EC 6.1.1.5
   H(+) + diphosphate(3-) + AMP + L-isoleucyl-tRNA(Ile) <-> L-isoleucine zwitterion + ATP + tRNA(Ile)  (intracellular)
   Genes: TBFG_11569 or MetaCyc_GH7I_1591_MONOMER

11. L-Histidine:tRNA(His) ligase (AMP-forming) (MNXR48609_i), EC 6.1.1.21
   H(+) + diphosphate(3-) + AMP + L-histidyl-tRNA(His) <-> L-histidine zwitterion + ATP + tRNA(His)  (intracellular)
   Genes: TBFG_12600 or MetaCyc_GH7I_2625_MONOMER

12. L-Phenylalanine:tRNA(Ala) ligase (AMP-forming) (MNXR48614_i), EC 6.1.1.20
   H(+) + diphosphate(3-) + AMP + L-phenylalanyl-tRNA(Phe) <-> ATP + tRNA(Phe) + L-phenylalanine  (intracellular)
   Genes: TBFG_11666 or TBFG_11667 or MetaCyc_GH7I_1689_MONOMER or MetaCyc_GH7I_1690_MONOMER

13. L-Arginine:tRNA(Arg) ligase (AMP-forming) (MNXR48603_i), EC 6.1.1.19
   2 H(+) + diphosphate(3-) + AMP + Arg-tRNA(Arg) <-> ATP + L-argininium(1+) + tRNA(Arg)  (intracellular)
   Genes: TBFG_11319 or MetaCyc_GH7I_1337_MONOMER

14. glycine:tRNA(Gly) ligase (AMP-forming) (MNXR48608_i), EC 6.1.1.14
   H(+) + diphosphate(3-) + AMP + glycyl-tRNA(Gly) <-> glycine + ATP + tRNA(Gly)  (intracellular)
   Genes: TBFG_12383 or MetaCyc_GH7I_2404_MONOMER

15. L-Aspartate:tRNA(Asp) ligase (AMP-forming) (MNXR55086_i), EC 6.1.1.12, 6.1.1.23
   ATP + L-aspartate(1-) + tRNA(Asp) <-> diphosphate(3-) + AMP + L-aspartyl-tRNA(Asn)  (intracellular)
   Genes: TBFG_12592 or MetaCyc_GH7I_2617_MONOMER

16. L-Serine:tRNA(Ser) ligase (AMP-forming) (MNXR48615_i), EC 6.1.1.11
   H(+) + diphosphate(3-) + AMP + L-seryl-tRNA(Ser) <-> ATP + L-serine + tRNA(Ser)  (intracellular)
   Genes: TBFG_13868 or MetaCyc_GH7I_3907_MONOMER

17. L-serine:tRNASec ligase (AMP-forming) (MNXR60695_i), EC 6.1.1.11
   H(+) + ATP + L-serine + tRNA(Sec) <-> diphosphate(3-) + AMP + L-seryl-tRNA(Sec)  (intracellular)
   Genes: TBFG_13868 or MetaCyc_GH7I_3907_MONOMER

18. L-Valine:tRNAVal ligase (AMP-forming) (MNXR50045_i), EC 6.1.1.9
   H(+) + diphosphate(3-) + AMP + L-valyl-tRNA(Val) <-> L-valine zwitterion + ATP + tRNA(Val)  (intracellular)
   Genes: TBFG_12474 or MetaCyc_GH7I_2494_MONOMER

19. L-Alanine:tRNA(Ala) ligase (AMP-forming) (MNXR39686_i), EC 6.1.1.7
   H(+) + diphosphate(3-) + AMP + Ala-tRNA(Ala) <-> ATP + L-alanine zwitterion + tRNA(Ala)  (intracellular)
   Genes: TBFG_12576 or MetaCyc_GH7I_2601_MONOMER

20. L-Lysine:tRNALys ligase (AMP-forming) (MNXR55679_i), EC 6.1.1.6
   H(+) + ATP + L-lysinium(1+) + MNXM95609 <-> diphosphate(3-) + AMP + L-lysyl-tRNA(Lys)  (intracellular)
   Genes: TBFG_11657 or TBFG_13631 or MetaCyc_GH7I_1680_MONOMER or MetaCyc_GH7I_3663_MONOMER

21. L-Leucine:tRNA(Leu) ligase (AMP-forming) (MNXR48611_i), EC 6.1.1.4
   H(+) + diphosphate(3-) + AMP + Leu-tRNA(Leu) <-> L-leucine zwitterion + ATP + tRNA(Leu)  (intracellular)
   Genes: TBFG_10040 or MetaCyc_GH7I_43_MONOMER

22. L-Threonine:tRNA(Thr) ligase (AMP-forming) (MNXR48616_i), EC 6.1.1.3
   H(+) + diphosphate(3-) + AMP + L-threonyl-tRNA(Thr) <-> L-threonine zwitterion + ATP + tRNA(Thr)  (intracellular)
   Genes: TBFG_12633 or MetaCyc_GH7I_2658_MONOMER

23. L-Tryptophan -tRNA(Trp) ligase (AMP-forming) (MNXR48617_i), EC 6.1.1.2
   H(+) + diphosphate(3-) + AMP + L-tryptophyl-tRNA(Trp) <-> ATP + tRNA(Trp) + L-tryptophan zwitterion  (intracellular)
   Genes: TBFG_13369 or MetaCyc_GH7I_3401_MONOMER

24. L-Tyrosine:tRNA(Tyr) ligase (AMP-forming) (MNXR39679_i), EC 6.1.1.1
   H(+) + diphosphate(3-) + AMP + L-tyrosyl-tRNA(Tyr) <-> ATP + L-tyrosine zwitterion + tRNA(Tyr)  (intracellular)
   Genes: TBFG_11705 or MetaCyc_GH7I_1728_MONOMER

25. L-proline:tRNA(Pro) ligase (AMP-forming) (MNXR39691_i), EC 6.1.1.15
   H(+) + diphosphate(3-) + AMP + L-prolyl-tRNA(Pro) <-> L-proline + ATP + tRNA(Pro)  (intracellular)
   Genes: TBFG_12860 or MetaCyc_GH7I_2889_MONOMER